One subsystem of Path2Models BMID000000140211, a genome-scale metabolic model of Pelagibacter sp. (strain IMCC9063): 3 reactions and 4 genes.
The model assigns no subsystems; reactions are grouped by the KEGG pathway of their KEGG reaction, so a group may be only a fragment of its pathway. Arrows are two-way because the pipeline did not curate directions.

reaction | equation | compartment | EC | gene rule | PMID
butanoyl-CoA:acetyl-CoA C-butanoyltransferase | CoA + 3-oxohexanoyl-CoA <=> acetyl-CoA(4-) + butanoyl-CoA | intracellular | 2.3.1.155, 2.3.1.16, 2.3.1.9 | SAR11G3_00889 | -
Palmitoyl-CoA hydrolase | H2O + palmitoyl-CoA <=> H(+) + palmitate + CoA | intracellular | 3.1.2.2, 3.1.2.22 | SAR11G3_01344 or SAR11G3_00519 or SAR11G3_00520 | -
(S)-Hydroxydecanoyl-CoA hydro-lyase | H2O + trans-dec-2-enoyl-CoA <=> (S)-3-hydroxydecanoyl-CoA | intracellular | 4.2.1.17, 4.2.1.74 | - | -

Subsystem: Fatty acid elongation